Biosynthesis of secondary metabolites - Bradyrhizobium oligotrophicum (part 3 of 3)
KEGG pathway aol01110
Organism: Bradyrhizobium oligotrophicum (Prokaryotes > Bacteria > Alphaproteobacteria > Bradyrhizobium)
Projected from a reference pathway through KEGG orthologs, so not all of it need apply to this organism.

Further reactions:
- L-Glutamate 5-semialdehyde <=> L-Glutamyl 5-phosphate. L-Glutamate 5-semialdehyde + Orthophosphate + NADP+ <=> L-Glutamyl 5-phosphate + NADPH + H+ (R03313, EC 1.2.1.41). Catalysed by glutamate-5-semialdehyde dehydrogenase: S58_04370.
- N-Acetyl-L-glutamate 5-semialdehyde <=> N-Acetyl-L-glutamate 5-phosphate. N-Acetyl-L-glutamate 5-semialdehyde + Orthophosphate + NADP+ <=> N-Acetyl-L-glutamate 5-phosphate + NADPH + H+ (R03443, EC 1.2.1.38). Catalysed by N-acetyl-gamma-glutamyl-phosphate reductase: S58_11280, S58_27530, S58_37160.
- L-Ornithine <=> Putrescine. L-Ornithine <=> Putrescine + CO2 (R00670, EC 4.1.1.17). Catalysed by ornithine decarboxylase: S58_27710, S58_64300, S58_72400, S58_72410.
- S-Adenosylmethioninamine + Putrescine <=> Spermidine. S-Adenosylmethioninamine + Putrescine <=> 5'-Methylthioadenosine + Spermidine (R01920, EC 2.5.1.16). Catalysed by spermidine synthase: S58_64960, S58_69800.
- sn-Glycerol 3-phosphate <=> Glycerone phosphate. sn-Glycerol 3-phosphate + NAD+ <=> Glycerone phosphate + NADH + H+ (R00842, EC 1.1.1.94). Catalysed by glycerol-3-phosphate dehydrogenase (NAD(P)+): S58_03060.
- sn-Glycerol 3-phosphate <=> Glycerone phosphate. sn-Glycerol 3-phosphate + NADP+ <=> Glycerone phosphate + NADPH + H+ (R00844, EC 1.1.1.94). Catalysed by glycerol-3-phosphate dehydrogenase (NAD(P)+): S58_03060.
- sn-Glycerol 3-phosphate <=> Glycerone phosphate. sn-Glycerol 3-phosphate + FAD <=> Glycerone phosphate + FADH2 (R00848, EC 1.1.5.3). Catalysed by glycerol-3-phosphate dehydrogenase: S58_13260, S58_56530.
- sn-Glycerol 3-phosphate <=> 1-Acyl-sn-glycerol 3-phosphate. Acyl phosphate + sn-Glycerol 3-phosphate <=> 1-Acyl-sn-glycerol 3-phosphate + Orthophosphate (R12241, EC 2.3.1.275). Catalysed by acyl phosphate:glycerol-3-phosphate acyltransferase: S58_32390.
- D-Ribulose 5-phosphate <=> D-Xylulose 5-phosphate (R01529, EC 5.1.3.1). Catalysed by ribulose-phosphate 3-epimerase: S58_47670.
- 2-Polyprenyl-6-methoxyphenol <=> 2-Polyprenyl-6-methoxy-1,4-benzoquinone. 2-Polyprenyl-6-methoxyphenol + Oxygen <=> 2-Polyprenyl-6-methoxy-1,4-benzoquinone + H2O (R08773, EC 1.14.13.-). Catalysed by 2-octaprenyl-6-methoxyphenol hydroxylase: S58_03170, S58_38280.
- 2-Polyprenyl-6-methoxy-1,4-benzoquinone <=> 2-Polyprenyl-3-methyl-6-methoxy-1,4-benzoquinone. 2-Polyprenyl-6-methoxy-1,4-benzoquinone + S-Adenosyl-L-methionine <=> 2-Polyprenyl-3-methyl-6-methoxy-1,4-benzoquinone + S-Adenosyl-L-homocysteine (R08774). Catalysed by demethylmenaquinone methyltransferase / 2-methoxy-6-polyprenyl-1,4-benzoquinol methylase: ubiE.
- D-Fructose 6-phosphate <=> D-Fructose 1,6-bisphosphate. ATP + D-Fructose 6-phosphate <=> ADP + D-Fructose 1,6-bisphosphate (R00756, EC 2.7.1.11). Catalysed by 6-phosphofructokinase 2: S58_59620.
- D-Fructose 1,6-bisphosphate <=> Glycerone phosphate + D-Glyceraldehyde 3-phosphate (R01068, EC 4.1.2.13). Catalysed by fructose-bisphosphate aldolase, class I: S58_12260; fructose-bisphosphate aldolase, class II: S58_12270, S58_58800.
- D-Glyceraldehyde 3-phosphate <=> Glycerone phosphate (R01015, EC 5.3.1.1). Catalysed by triosephosphate isomerase (TIM): S58_35270.
- D-Glyceraldehyde 3-phosphate <=> 3-Phospho-D-glyceroyl phosphate. D-Glyceraldehyde 3-phosphate + Orthophosphate + NAD+ <=> 3-Phospho-D-glyceroyl phosphate + NADH + H+ (R01061, EC 1.2.1.12). Catalysed by glyceraldehyde 3-phosphate dehydrogenase (phosphorylating): S58_12310.
- D-Glyceraldehyde 3-phosphate + D-Fructose 6-phosphate <=> D-Erythrose 4-phosphate + D-Xylulose 5-phosphate. D-Fructose 6-phosphate + D-Glyceraldehyde 3-phosphate <=> D-Erythrose 4-phosphate + D-Xylulose 5-phosphate (R01067, EC 2.2.1.1). Catalysed by transketolase: S58_12330, S58_25160, S58_25170, S58_58810.
- D-Glyceraldehyde 3-phosphate + Sedoheptulose 7-phosphate <=> D-Xylulose 5-phosphate + D-Ribose 5-phosphate. Sedoheptulose 7-phosphate + D-Glyceraldehyde 3-phosphate <=> D-Ribose 5-phosphate + D-Xylulose 5-phosphate (R01641, EC 2.2.1.1). Catalysed by transketolase: S58_12330, S58_25160, S58_25170, S58_58810.
- D-Ribose 5-phosphate <=> 5-Phospho-alpha-D-ribose 1-diphosphate. ATP + D-Ribose 5-phosphate <=> AMP + 5-Phospho-alpha-D-ribose 1-diphosphate (R01049, EC 2.7.6.1). Catalysed by ribose-phosphate pyrophosphokinase: S58_61910.
- D-Ribose 5-phosphate <=> D-Ribulose 5-phosphate (R01056, EC 5.3.1.6). Catalysed by ribose 5-phosphate isomerase A: S58_29590.
- D-Glyceraldehyde 3-phosphate + Sedoheptulose 7-phosphate <=> D-Erythrose 4-phosphate + D-Fructose 6-phosphate. Sedoheptulose 7-phosphate + D-Glyceraldehyde 3-phosphate <=> D-Erythrose 4-phosphate + D-Fructose 6-phosphate (R08575, EC 2.2.1.2). Catalysed by transaldolase / glucose-6-phosphate isomerase: S58_18100.
- D-Fructose 6-phosphate <=> D-Fructose 1,6-bisphosphate. D-Fructose 1,6-bisphosphate + H2O <=> D-Fructose 6-phosphate + Orthophosphate (R00762, EC 3.1.3.11). Catalysed by fructose-1,6-bisphosphatase I: S58_58830; fructose-1,6-bisphosphatase II / sedoheptulose-1,7-bisphosphatase: S58_37300.
- L-2-Aminoadipate <=> 2-Oxoadipate. L-2-Aminoadipate + 2-Oxoglutarate <=> 2-Oxoadipate + L-Glutamate (R01939, EC 2.6.1.39). Catalysed by 2-aminoadipate transaminase: S58_53940.
- 2-Oxoadipate <=> Glutaryl-CoA. 2-Oxoadipate + CoA + NAD+ <=> Glutaryl-CoA + CO2 + NADH + H+ (R01933, EC 1.2.1.-). Catalysed by dihydrolipoyl dehydrogenase: S58_04170, S58_35540, S58_52970; 2-oxoglutarate dehydrogenase E2 component (dihydrolipoamide succinyltransferase): S58_04150.
- Glutaryl-CoA <=> Crotonoyl-CoA. Glutaryl-CoA + Electron-transferring flavoprotein <=> Crotonoyl-CoA + Reduced electron-transferring flavoprotein + CO2 (R02488, EC 1.3.8.6). Catalysed by glutaryl-CoA dehydrogenase: S58_53920.
- Indole <=> L-Tryptophan. L-Serine + Indole <=> L-Tryptophan + H2O (R00674, EC 4.2.1.20). Catalysed by tryptophan synthase alpha chain: S58_00970; tryptophan synthase beta chain: S58_00980.
- S-Adenosyl-L-methionine <=> S-Adenosylmethioninamine. S-Adenosyl-L-methionine + H+ <=> S-Adenosylmethioninamine + CO2 (R00178, EC 4.1.1.50). Catalysed by S-adenosylmethionine decarboxylase: S58_72490.
- L-Arginine <=> Urea + L-Ornithine. L-Arginine + H2O <=> L-Ornithine + Urea (R00551, EC 3.5.3.1). Catalysed by arginase: S58_23780.
- Urea <=> Urea-1-carboxylate. ATP + Urea + HCO3- <=> ADP + Orthophosphate + Urea-1-carboxylate (R00774, EC 6.3.4.6). Catalysed by urea/guanidine carboxylase: S58_54050.
- Urea-1-carboxylate <=> CO2. Urea-1-carboxylate + H2O <=> 2 CO2 + 2 Ammonia (R00005, EC 3.5.1.54). Catalysed by allophanate hydrolase: S58_06490.
- Agmatine <=> Putrescine. Agmatine + H2O <=> Putrescine + Urea (R01157, EC 3.5.3.11). Catalysed by agmatinase: S58_06640.
- Propanoyl-CoA <=> (S)-Methylmalonyl-CoA. ATP + Propanoyl-CoA + HCO3- <=> ADP + Orthophosphate + (S)-Methylmalonyl-CoA (R01859, EC 6.4.1.3). Catalysed by propionyl-CoA carboxylase alpha subunit: S58_31230; propionyl-CoA carboxylase beta subunit: S58_30470.
- Prephenate <=> 3-(4-Hydroxyphenyl)pyruvate. Prephenate + NAD+ <=> 3-(4-Hydroxyphenyl)pyruvate + CO2 + NADH + H+ (R01728, EC 1.3.1.12). Catalysed by cyclohexadieny/prephenate dehydrogenase: S58_11590.
- Isocitrate <=> Oxalosuccinate. Isocitrate + NADP+ <=> Oxalosuccinate + NADPH + H+ (R01899, EC 1.1.1.42). Catalysed by isocitrate dehydrogenase: S58_48600.
- Oxalosuccinate <=> 2-Oxoglutarate. Oxalosuccinate <=> 2-Oxoglutarate + CO2 (R00268, EC 1.1.1.42). Catalysed by isocitrate dehydrogenase: S58_48600.
- (S)-Malate <=> Fumarate. (S)-Malate <=> Fumarate + H2O (R01082, EC 4.2.1.2). Catalysed by fumarate hydratase, class I: S58_26740; fumarate hydratase, class II: S58_20210, S58_55810.
- D-Glucose 1-phosphate <=> alpha-D-Glucose 6-phosphate (R00959, EC 5.4.2.2). Catalysed by phosphoglucomutase: S58_56220; phosphomannomutase / phosphoglucomutase: S58_68600.
- alpha-D-Glucose 6-phosphate <=> beta-D-Glucose 6-phosphate (R02739, EC 5.3.1.9). Catalysed by transaldolase / glucose-6-phosphate isomerase: S58_18100.
- beta-D-Glucose 6-phosphate <=> D-Glucono-1,5-lactone 6-phosphate. beta-D-Glucose 6-phosphate + NADP+ <=> D-Glucono-1,5-lactone 6-phosphate + NADPH + H+ (R02736, EC 1.1.1.363, 1.1.1.49). Catalysed by glucose-6-phosphate 1-dehydrogenase: S58_18080.
- D-Glucono-1,5-lactone 6-phosphate <=> 6-Phospho-D-gluconate. D-Glucono-1,5-lactone 6-phosphate + H2O <=> 6-Phospho-D-gluconate (R02035, EC 3.1.1.31). Catalysed by 6-phosphogluconolactonase: S58_18070; 6-phosphogluconolactonase: S58_18280.
- 6-Phospho-D-gluconate <=> D-Ribulose 5-phosphate. 6-Phospho-D-gluconate + NADP+ <=> D-Ribulose 5-phosphate + CO2 + NADPH + H+ (R01528, EC 1.1.1.44). Catalysed by 6-phosphogluconate dehydrogenase: S58_18090.
- 6-Phospho-D-gluconate <=> D-Ribulose 5-phosphate. 6-Phospho-D-gluconate + NAD+ <=> D-Ribulose 5-phosphate + CO2 + NADH + H+ (R10221, EC 1.1.1.343). Catalysed by 6-phosphogluconate dehydrogenase: S58_18090.
- beta-D-Glucose 6-phosphate <=> D-Glucono-1,5-lactone 6-phosphate. beta-D-Glucose 6-phosphate + NAD+ <=> D-Glucono-1,5-lactone 6-phosphate + NADH + H+ (R10907, EC 1.1.1.363). Catalysed by glucose-6-phosphate 1-dehydrogenase: S58_18080.
- alpha-D-Glucose 6-phosphate <=> beta-D-Fructose 6-phosphate (R02740, EC 5.3.1.9). Catalysed by transaldolase / glucose-6-phosphate isomerase: S58_18100.
- alpha-D-Glucose 6-phosphate <=> D-Fructose 6-phosphate (R13199, EC 5.3.1.9). Catalysed by transaldolase / glucose-6-phosphate isomerase: S58_18100.
- D-Glucose 1-phosphate <=> D-Glucose 6-phosphate (R08639, EC 5.4.2.2). Catalysed by phosphoglucomutase: S58_56220; phosphomannomutase / phosphoglucomutase: S58_68600.
- D-Glucose 6-phosphate <=> D-Glucose. ATP + D-Glucose <=> ADP + D-Glucose 6-phosphate (R00299, EC 2.7.1.2). Catalysed by glucokinase: S58_59610.
- D-Glucono-1,5-lactone <=> D-Gluconic acid. D-Glucono-1,5-lactone + H2O <=> D-Gluconic acid (R01519, EC 3.1.1.17). Catalysed by gluconolactonase: S58_17890, S58_18530, S58_29060, S58_39140, S58_50310, S58_51280.
- D-Gluconic acid <=> 6-Phospho-D-gluconate. ATP + D-Gluconic acid <=> ADP + 6-Phospho-D-gluconate (R01737, EC 2.7.1.12). Catalysed by gluconokinase: S58_18070.
- D-Glucose <=> D-Glucono-1,5-lactone. D-Glucose + Ubiquinone <=> D-Glucono-1,5-lactone + Ubiquinol (R06620, EC 1.1.5.2). Catalysed by quinoprotein glucose dehydrogenase: S58_26920, S58_70400.
- D-Glucose 6-phosphate <=> D-Fructose 6-phosphate (R00771, EC 5.3.1.9). Catalysed by transaldolase / glucose-6-phosphate isomerase: S58_18100.
- 1D-myo-Inositol 3-phosphate <=> myo-Inositol. 1D-myo-Inositol 3-phosphate + H2O <=> myo-Inositol + Orthophosphate (R01187, EC 3.1.3.25). Catalysed by myo-inositol-1(or 4)-monophosphatase: S58_12230, S58_21140, S58_62860.
- Starch <=> D-Glucose 1-phosphate. Starch + Orthophosphate <=> Amylose + D-Glucose 1-phosphate (R02111, EC 2.4.1.1). Catalysed by glycogen phosphorylase: S58_68740; 4-alpha-glucanotransferase: S58_18040.
- Starch <=> Maltose + Dextrin. Starch <=> Dextrin + Maltose (R02112, EC 3.2.1.1, 3.2.1.133). Catalysed by cyclomaltodextrinase / maltogenic alpha-amylase / neopullulanase: S58_31600; maltose alpha-D-glucosyltransferase / alpha-amylase: S58_18030, S58_71410.
- Maltodextrin <=> Maltose. Maltodextrin + H2O <=> Maltose (R11262, EC 3.2.1.1, 3.2.1.133). Catalysed by cyclomaltodextrinase / maltogenic alpha-amylase / neopullulanase: S58_31600; maltose alpha-D-glucosyltransferase / alpha-amylase: S58_18030, S58_71410.
- 1-Hydroxy-1,2-dihydrolycopene <=> 3,4-Dihydroanhydrorhodovibrin. 1-Hydroxy-1,2-dihydrolycopene + S-Adenosyl-L-methionine <=> 3,4-Dihydroanhydrorhodovibrin + S-Adenosyl-L-homocysteine (R07527, EC 2.1.1.210). Catalysed by demethylspheroidene O-methyltransferase: S58_59200.
- 3,4-Dihydroanhydrorhodovibrin <=> 3',4'-Dihydrorhodovibrin. 3,4-Dihydroanhydrorhodovibrin + H2O <=> 3',4'-Dihydrorhodovibrin (R07528, EC 4.2.1.131). Catalysed by carotenoid 1,2-hydratase: S58_59230.
- 3',4'-Dihydrorhodovibrin <=> 3,4,3',4'-Tetrahydrospirilloxanthin. 3',4'-Dihydrorhodovibrin + S-Adenosyl-L-methionine <=> 3,4,3',4'-Tetrahydrospirilloxanthin + S-Adenosyl-L-homocysteine (R07529, EC 2.1.1.210). Catalysed by demethylspheroidene O-methyltransferase: S58_59200.
- L-Homoserine <=> O-Succinyl-L-homoserine. Succinyl-CoA + L-Homoserine <=> CoA + O-Succinyl-L-homoserine (R01777, EC 2.3.1.46). Catalysed by homoserine O-acetyltransferase/O-succinyltransferase: S58_11630, S58_18890, S58_61710, S58_69740; homoserine O-succinyltransferase/O-acetyltransferase: S58_05640.
- Succinate <=> Succinyl-CoA. ATP + Succinate + CoA <=> ADP + Orthophosphate + Succinyl-CoA (R00405, EC 6.2.1.5). Catalysed by succinyl-CoA synthetase alpha subunit: S58_04130; succinyl-CoA synthetase beta subunit: S58_04120.
- Succinate <=> Fumarate. Quinone + Succinate <=> Hydroquinone + Fumarate (R02164, EC 1.3.5.1). Catalysed by succinate dehydrogenase flavoprotein subunit: S58_02460; succinate dehydrogenase iron-sulfur subunit: S58_02470; succinate dehydrogenase cytochrome b subunit: S58_02440; succinate dehydrogenase membrane anchor subunit: S58_02450.
- Succinate <=> Succinyl-CoA. Succinyl-CoA + Acetate <=> Acetyl-CoA + Succinate (R10343, EC 2.8.3.18). Catalysed by succinyl-CoA:acetate CoA-transferase: S58_49060.
- L-Threonine <=> Glycine. L-Threonine <=> Glycine + Acetaldehyde (R00751, EC 4.1.2.48). Catalysed by threonine aldolase: S58_48200.
- L-Threonine <=> 2-Oxobutanoate. L-Threonine <=> 2-Oxobutanoate + Ammonia (R00996, EC 4.3.1.19). Catalysed by threonine dehydratase: S58_17600, S58_20400, S58_25940, S58_37170.
- Chlorobactene <=> Hydroxychlorobactene. Chlorobactene + H2O <=> Hydroxychlorobactene (R07543, EC 4.2.1.131). Catalysed by carotenoid 1,2-hydratase: S58_59230.
- Penicillin <=> 6-Aminopenicillanate. Penicillin + H2O <=> Carboxylate + 6-Aminopenicillanate (R02170, EC 3.5.1.11). Catalysed by penicillin G amidase: S58_60350.
- Penicillin <=> Penicilloic acid. Penicillin + H2O <=> Penicilloic acid (R06363, EC 3.5.2.6). Catalysed by beta-lactamase class A: S58_35750.
- Fe-coproporphyrin III <=> Coproporphyrin III. Fe-coproporphyrin III + 2 H+ <=> Coproporphyrin III + Fe2+ (R11329, EC 4.99.1.9). Catalysed by protoporphyrin/coproporphyrin ferrochelatase: S58_64210.
- Aminofructose 6-phosphate <=> Iminoerythrose 4-phosphate. Aminofructose 6-phosphate + D-Ribose 5-phosphate <=> Iminoerythrose 4-phosphate + Sedoheptulose 7-phosphate (R06590, EC 2.2.1.1). Catalysed by transketolase: S58_12330, S58_25160, S58_25170, S58_58810.
- AMP <=> ADP. ATP + AMP <=> 2 ADP (R00127, EC 2.7.4.3). Catalysed by adenylate kinase: S58_45170.
- IMP <=> 1-(5'-Phosphoribosyl)-5-formamido-4-imidazolecarboxamide. IMP + H2O <=> 1-(5'-Phosphoribosyl)-5-formamido-4-imidazolecarboxamide (R01127, EC 3.5.4.10). Catalysed by phosphoribosylaminoimidazolecarboxamide formyltransferase / IMP cyclohydrolase: S58_03450.
- IMP <=> Xanthosine 5'-phosphate. IMP + NAD+ + H2O <=> Xanthosine 5'-phosphate + NADH + H+ (R01130, EC 1.1.1.205). Catalysed by IMP dehydrogenase: S58_44580.
- Xanthosine 5'-phosphate <=> Xanthine. Xanthosine 5'-phosphate + Diphosphate <=> Xanthine + 5-Phospho-alpha-D-ribose 1-diphosphate (R02142, EC 2.4.2.22). Catalysed by xanthine phosphoribosyltransferase: S58_47080.
- Xanthosine 5'-phosphate <=> Xanthosine. Xanthosine 5'-phosphate + H2O <=> Xanthosine + Orthophosphate (R02719, EC 3.1.3.5). Catalysed by 5'-nucleotidase: S58_53620; 5'/3'-nucleotidase: S58_35990.
- Sulfate <=> Adenylyl sulfate. ATP + Sulfate <=> Diphosphate + Adenylyl sulfate (R00529, EC 2.7.7.4). Catalysed by bifunctional enzyme CysN/CysC: S58_03490, S58_11700; sulfate adenylyltransferase subunit 2: S58_03500, S58_11710.
- L-Asparagine <=> L-Aspartate. ATP + L-Aspartate + L-Glutamine + H2O <=> AMP + Diphosphate + L-Asparagine + L-Glutamate (R00578, EC 6.3.5.4). Catalysed by asparagine synthase (glutamine-hydrolysing): S58_08530, S58_21600, S58_25300, S58_28580, S58_67790.
- N-Acetylornithine <=> L-Ornithine. N-Acetylornithine + H2O <=> Acetate + L-Ornithine (R00669, EC 3.5.1.16). Catalysed by acetylornithine deacetylase: S58_40770, S58_41090, S58_43050.
- Ethanol <=> Acetaldehyde. Ethanol + NAD+ <=> Acetaldehyde + NADH + H+ (R00754, EC 1.1.1.1). Catalysed by alcohol dehydrogenase: S58_03840; S-(hydroxymethyl)glutathione dehydrogenase / alcohol dehydrogenase: S58_22220, S58_25150, S58_67030; alcohol dehydrogenase, propanol-preferring: S58_23950, S58_41710, S58_47430, S58_51550.
- 5-Phosphoribosylamine <=> 5-Phospho-alpha-D-ribose 1-diphosphate. 5-Phosphoribosylamine + Diphosphate + L-Glutamate <=> L-Glutamine + 5-Phospho-alpha-D-ribose 1-diphosphate + H2O (R01072, EC 2.4.2.14). Catalysed by amidophosphoribosyltransferase: S58_42000.
- L-Leucine <=> 4-Methyl-2-oxopentanoate. L-Leucine + 2-Oxoglutarate <=> 4-Methyl-2-oxopentanoate + L-Glutamate (R01090, EC 2.6.1.42). Catalysed by branched-chain amino acid aminotransferase: S58_05670, S58_62120.
- Butanoyl-CoA <=> Crotonoyl-CoA. Butanoyl-CoA + FAD <=> FADH2 + Crotonoyl-CoA (R01175, EC 1.3.8.7). Catalysed by acyl-CoA dehydrogenase: S58_05700, S58_05920, S58_15680, S58_21410, S58_44930, S58_45690, S58_50370, S58_69890, S58_72500.
- Phenyllactate <=> Phenylpyruvate. Phenyllactate + NAD+ <=> Phenylpyruvate + NADH + H+ (R01370, EC 1.1.1.237). Catalysed by hydroxycarboxylate dehydrogenase B: S58_50150.
- Phenyllactate <=> Phenylpyruvate. Phenyllactate + NADP+ <=> Phenylpyruvate + NADPH + H+ (R01371, EC 1.1.1.237). Catalysed by hydroxycarboxylate dehydrogenase B: S58_50150.
- alpha-D-Glucose <=> beta-D-Glucose (R01602, EC 5.1.3.3). Catalysed by aldose 1-epimerase: S58_21130, S58_57210.
- beta-D-Glucose <=> beta-D-Glucose 6-phosphate. ATP + beta-D-Glucose <=> ADP + beta-D-Glucose 6-phosphate (R01600, EC 2.7.1.2). Catalysed by glucokinase: S58_59610.
- Apo-[acyl-carrier protein] <=> Acyl-carrier protein. CoA + Apo-[acyl-carrier protein] <=> Adenosine 3',5'-bisphosphate + Acyl-carrier protein (R01625, EC 2.7.8.7). Catalysed by holo-[acyl-carrier protein] synthase: S58_32760.
- alpha-D-Glucose <=> alpha-D-Glucose 6-phosphate. ATP + alpha-D-Glucose <=> ADP + alpha-D-Glucose 6-phosphate (R01786, EC 2.7.1.2). Catalysed by glucokinase: S58_59610.
- (S)-3-Hydroxybutanoyl-CoA <=> Acetoacetyl-CoA. (S)-3-Hydroxybutanoyl-CoA + NAD+ <=> Acetoacetyl-CoA + NADH + H+ (R01975, EC 1.1.1.35). Catalysed by 3-hydroxyacyl-CoA dehydrogenase / enoyl-CoA hydratase / 3-hydroxybutyryl-CoA epimerase: S58_07300, S58_21280.
- N-Acetylornithine <=> N-Acetyl-L-glutamate 5-semialdehyde. N-Acetylornithine + 2-Oxoglutarate <=> N-Acetyl-L-glutamate 5-semialdehyde + L-Glutamate (R02283, EC 2.6.1.11). Catalysed by acetylornithine/N-succinyldiaminopimelate aminotransferase: S58_06800, S58_38340.
- Prunasin <=> Mandelonitrile. Prunasin + H2O <=> Mandelonitrile + D-Glucose (R02558, EC 3.2.1.21). Catalysed by beta-glucosidase: S58_38930, S58_59600.
- Prunasin <=> Amygdalin. Prunasin + D-Glucose <=> Amygdalin + H2O (R02985, EC 3.2.1.21). Catalysed by beta-glucosidase: S58_38930, S58_59600.
- (S)-3-Hydroxybutanoyl-CoA <=> Crotonoyl-CoA. (S)-3-Hydroxybutanoyl-CoA <=> Crotonoyl-CoA + H2O (R03026, EC 4.2.1.150, 4.2.1.17). Catalysed by enoyl-CoA hydratase: S58_49540; short-chain-enoyl-CoA hydratase: S58_61580; 3-hydroxyacyl-CoA dehydrogenase / enoyl-CoA hydratase / 3-hydroxybutyryl-CoA epimerase: S58_07300, S58_21280.
- (S)-2-Methylbutanoyl-CoA <=> 2-Methylbut-2-enoyl-CoA. (S)-2-Methylbutanoyl-CoA + Acceptor <=> 2-Methylbut-2-enoyl-CoA + Reduced acceptor (R03172, EC 1.3.8.7). Catalysed by acyl-CoA dehydrogenase: S58_05700, S58_05920, S58_15680, S58_21410, S58_44930, S58_45690, S58_50370, S58_69890, S58_72500.
- (R)-3-(4-Hydroxyphenyl)lactate <=> 3-(4-Hydroxyphenyl)pyruvate. (R)-3-(4-Hydroxyphenyl)lactate + NAD+ <=> 3-(4-Hydroxyphenyl)pyruvate + NADH + H+ (R03337, EC 1.1.1.237). Catalysed by hydroxycarboxylate dehydrogenase B: S58_50150.
- (R)-3-(4-Hydroxyphenyl)lactate <=> 3-(4-Hydroxyphenyl)pyruvate. (R)-3-(4-Hydroxyphenyl)lactate + NADP+ <=> 3-(4-Hydroxyphenyl)pyruvate + NADPH + H+ (R03339, EC 1.1.1.237). Catalysed by hydroxycarboxylate dehydrogenase B: S58_50150.
- 5-Phosphoribosylamine <=> 5'-Phosphoribosylglycinamide. ATP + 5-Phosphoribosylamine + Glycine <=> ADP + Orthophosphate + 5'-Phosphoribosylglycinamide (R04144, EC 6.3.4.13). Catalysed by phosphoribosylamine---glycine ligase: S58_62750.
- 5'-Phosphoribosylglycinamide <=> 5'-Phosphoribosyl-N-formylglycinamide. 10-Formyltetrahydrofolate + 5'-Phosphoribosylglycinamide <=> Tetrahydrofolate + 5'-Phosphoribosyl-N-formylglycinamide (R04325, EC 2.1.2.2). Catalysed by phosphoribosylglycinamide formyltransferase 1: S58_41440.
- 5'-Phosphoribosyl-N-formylglycinamide <=> 2-(Formamido)-N1-(5'-phosphoribosyl)acetamidine. ATP + 5'-Phosphoribosyl-N-formylglycinamide + L-Glutamine + H2O <=> ADP + Orthophosphate + 2-(Formamido)-N1-(5'-phosphoribosyl)acetamidine + L-Glutamate (R04463, EC 6.3.5.3). Catalysed by phosphoribosylformylglycinamidine synthase subunit PurS: S58_48420; phosphoribosylformylglycinamidine synthase subunit PurQ / glutaminase: S58_48410; phosphoribosylformylglycinamidine synthase subunit PurL: S58_48310.
- 2-(Formamido)-N1-(5'-phosphoribosyl)acetamidine <=> Aminoimidazole ribotide. ATP + 2-(Formamido)-N1-(5'-phosphoribosyl)acetamidine <=> ADP + Orthophosphate + Aminoimidazole ribotide (R04208, EC 6.3.3.1). Catalysed by phosphoribosylformylglycinamidine cyclo-ligase: S58_41450.
- Aminoimidazole ribotide <=> 5-Carboxyamino-1-(5-phospho-D-ribosyl)imidazole. ATP + Aminoimidazole ribotide + HCO3- <=> ADP + Orthophosphate + 5-Carboxyamino-1-(5-phospho-D-ribosyl)imidazole (R07404, EC 6.3.4.18). Catalysed by 5-(carboxyamino)imidazole ribonucleotide synthase: S58_13160.
- 5-Carboxyamino-1-(5-phospho-D-ribosyl)imidazole <=> 1-(5-Phospho-D-ribosyl)-5-amino-4-imidazolecarboxylate (R07405, EC 5.4.99.18). Catalysed by 5-(carboxyamino)imidazole ribonucleotide mutase: S58_13170.
- 1-(5-Phospho-D-ribosyl)-5-amino-4-imidazolecarboxylate <=> 1-(5'-Phosphoribosyl)-5-amino-4-(N-succinocarboxamide)-imidazole. ATP + 1-(5-Phospho-D-ribosyl)-5-amino-4-imidazolecarboxylate + L-Aspartate <=> ADP + Orthophosphate + 1-(5'-Phosphoribosyl)-5-amino-4-(N-succinocarboxamide)-imidazole (R04591, EC 6.3.2.6). Catalysed by phosphoribosylaminoimidazole-succinocarboxamide synthase: S58_00180, S58_48430.
- 1-(5'-Phosphoribosyl)-5-amino-4-(N-succinocarboxamide)-imidazole <=> 1-(5'-Phosphoribosyl)-5-amino-4-imidazolecarboxamide. 1-(5'-Phosphoribosyl)-5-amino-4-(N-succinocarboxamide)-imidazole <=> Fumarate + 1-(5'-Phosphoribosyl)-5-amino-4-imidazolecarboxamide (R04559, EC 4.3.2.2). Catalysed by adenylosuccinate lyase: S58_47810.
- 1-(5'-Phosphoribosyl)-5-amino-4-imidazolecarboxamide <=> 1-(5'-Phosphoribosyl)-5-formamido-4-imidazolecarboxamide. 10-Formyltetrahydrofolate + 1-(5'-Phosphoribosyl)-5-amino-4-imidazolecarboxamide <=> Tetrahydrofolate + 1-(5'-Phosphoribosyl)-5-formamido-4-imidazolecarboxamide (R04560, EC 2.1.2.3). Catalysed by phosphoribosylaminoimidazolecarboxamide formyltransferase / IMP cyclohydrolase: S58_03450.
- (2S,3S)-3-Hydroxy-2-methylbutanoyl-CoA <=> 2-Methylacetoacetyl-CoA. (2S,3S)-3-Hydroxy-2-methylbutanoyl-CoA + NAD+ <=> 2-Methylacetoacetyl-CoA + NADH + H+ (R04203, EC 1.1.1.35). Catalysed by 3-hydroxyacyl-CoA dehydrogenase / enoyl-CoA hydratase / 3-hydroxybutyryl-CoA epimerase: S58_07300, S58_21280.
- (2S,3S)-3-Hydroxy-2-methylbutanoyl-CoA <=> 2-Methylbut-2-enoyl-CoA. (2S,3S)-3-Hydroxy-2-methylbutanoyl-CoA <=> 2-Methylbut-2-enoyl-CoA + H2O (R04204, EC 4.2.1.17). Catalysed by enoyl-CoA hydratase: S58_49540; 3-hydroxyacyl-CoA dehydrogenase / enoyl-CoA hydratase / 3-hydroxybutyryl-CoA epimerase: S58_07300, S58_21280.
- 2-Octaprenyl-6-methoxy-1,4-benzoquinone <=> 2-Octaprenyl-3-methyl-6-methoxy-1,4-benzoquinone. 2-Octaprenyl-6-methoxy-1,4-benzoquinone + S-Adenosyl-L-methionine <=> 2-Octaprenyl-3-methyl-6-methoxy-1,4-benzoquinone + S-Adenosyl-L-homocysteine (R04990). Catalysed by demethylmenaquinone methyltransferase / 2-methoxy-6-polyprenyl-1,4-benzoquinol methylase: ubiE.
- Ethanol <=> Acetaldehyde. Ethanol + 2 Ferricytochrome c <=> 2 Ferrocytochrome c + Acetaldehyde + 2 H+ (R05198, EC 1.1.2.8). Catalysed by alcohol dehydrogenase (cytochrome c): S58_22280, S58_39380, S58_58330.
- 2-Octaprenyl-3-methyl-5-hydroxy-6-methoxy-1,4-benzoquinone <=> Ubiquinone-8. 2-Octaprenyl-3-methyl-5-hydroxy-6-methoxy-1,4-benzoquinone + S-Adenosyl-L-methionine <=> Ubiquinone-8 + S-Adenosyl-L-homocysteine (R05614, EC 2.1.1.64). Catalysed by 2-polyprenyl-6-hydroxyphenyl methylase / 3-demethylubiquinone-9 3-methyltransferase: S58_70680.
- Divinyl chlorophyllide a <=> Chlorophyllide. Divinyl chlorophyllide a + NADPH + H+ <=> Chlorophyllide + NADP+ (R06272, EC 1.3.1.75). Catalysed by divinyl chlorophyllide a 8-vinyl-reductase: S58_51160.
- Protochlorophyllide <=> Divinylprotochlorophyllide. Divinylprotochlorophyllide + 2 H+ <=> Protochlorophyllide (R06271). Catalysed by divinyl protochlorophyllide a 8-vinyl-reductase: S58_58850.
- Protochlorophyllide <=> Divinylprotochlorophyllide. Divinylprotochlorophyllide + NADPH + H+ <=> Protochlorophyllide + NADP+ (R06896, EC 1.3.1.75). Catalysed by divinyl chlorophyllide a 8-vinyl-reductase: S58_51160.
- Chlorophyllide <=> Protochlorophyllide. Chlorophyllide + Oxidized ferredoxin + 2 ADP + 2 Orthophosphate <=> Protochlorophyllide + Reduced ferredoxin + 2 ATP + 2 H2O (R06282, EC 1.3.7.7). Catalysed by light-independent protochlorophyllide reductase subunit L: S58_58960; light-independent protochlorophyllide reductase subunit N: S58_58990; light-independent protochlorophyllide reductase subunit B: S58_58980.
- Chlorophyllide <=> Chlorophyll a. Chlorophyllide + Phytyl diphosphate <=> Chlorophyll a + Diphosphate (R06284, EC 2.5.1.62). Catalysed by chlorophyll/bacteriochlorophyll a synthase: S58_59030.
- Chlorophyllide b <=> Chlorophyll b. Chlorophyllide b + Phytyl diphosphate <=> Chlorophyll b + Diphosphate (R09067, EC 2.5.1.62). Catalysed by chlorophyll/bacteriochlorophyll a synthase: S58_59030.
- Chlorophyllide <=> 3-Vinylbacteriochlorophyllide a. Chlorophyllide + 2 Reduced ferredoxin + ATP + H2O + 2 H+ <=> 3-Vinylbacteriochlorophyllide a + 2 Oxidized ferredoxin + ADP + Orthophosphate (R09053, EC 1.3.7.15). Catalysed by 3,8-divinyl chlorophyllide a/chlorophyllide a reductase subunit X: S58_59180; 3,8-divinyl chlorophyllide a/chlorophyllide a reductase subunit Y: S58_59170; 3,8-divinyl chlorophyllide a/chlorophyllide a reductase subunit Z: S58_59160.
- 3-Vinylbacteriochlorophyllide a <=> 3-Hydroxyethylbacteriochlorophyllide a. 3-Vinylbacteriochlorophyllide a + H2O <=> 3-Hydroxyethylbacteriochlorophyllide a (R09054, EC 4.2.1.165). Catalysed by 3-vinyl bacteriochlorophyllide hydratase: S58_59000.
- 3-Hydroxyethylbacteriochlorophyllide a <=> Bacteriochlorophyllide a. 3-Hydroxyethylbacteriochlorophyllide a + NAD+ <=> Bacteriochlorophyllide a + NADH + H+ (R09055, EC 1.1.1.396). Catalysed by bacteriochlorophyllide a dehydrogenase: S58_59190.
- Bacteriochlorophyllide a <=> Geranylgeranyl bacteriochlorophyllide a. Geranylgeranyl diphosphate + Bacteriochlorophyllide a <=> Geranylgeranyl bacteriochlorophyllide a + Diphosphate (R11514, EC 2.5.1.133). Catalysed by chlorophyll/bacteriochlorophyll a synthase: S58_59030.
- Chlorophyllide <=> 3-Hydroxyethylchlorophyllide a. Chlorophyllide + H2O <=> 3-Hydroxyethylchlorophyllide a (R09059, EC 4.2.1.165). Catalysed by 3-vinyl bacteriochlorophyllide hydratase: S58_59000.
- 3-Hydroxyethylchlorophyllide a <=> 3-Hydroxyethylbacteriochlorophyllide a. 3-Hydroxyethylchlorophyllide a + 2 Reduced ferredoxin + ATP + H2O + 2 H+ <=> 3-Hydroxyethylbacteriochlorophyllide a + 2 Oxidized ferredoxin + ADP + Orthophosphate (R09060, EC 1.3.7.15). Catalysed by 3,8-divinyl chlorophyllide a/chlorophyllide a reductase subunit X: S58_59180; 3,8-divinyl chlorophyllide a/chlorophyllide a reductase subunit Y: S58_59170; 3,8-divinyl chlorophyllide a/chlorophyllide a reductase subunit Z: S58_59160.
- Diplopterol <=> Squalene. Squalene + H2O <=> Diplopterol (R07323, EC 4.2.1.129). Catalysed by squalene-hopene/tetraprenyl-beta-curcumene cyclase: S58_64230.
- Bacteriochlorophyll a <=> Geranylgeranyl bacteriochlorophyllide a. Bacteriochlorophyll a + 3 NADP+ <=> Geranylgeranyl bacteriochlorophyllide a + 3 NADPH + 3 H+ (R11226, EC 1.3.1.111). Catalysed by geranylgeranyl diphosphate/geranylgeranyl-bacteriochlorophyllide a reductase: S58_59050.
- Dihydro-heme d1 <=> Heme d1. Dihydro-heme d1 + Acceptor <=> Heme d1 + Reduced acceptor (R12698). Catalysed by dihydro-heme d1 dehydrogenase: S58_68130.
- UDP-glucose <=> D-Glucose 1-phosphate. UTP + D-Glucose 1-phosphate <=> Diphosphate + UDP-glucose (R00289, EC 2.7.7.9). Catalysed by UTP--glucose-1-phosphate uridylyltransferase: S58_11960.
- D-Fructose <=> D-Fructose 6-phosphate. ATP + D-Fructose <=> ADP + D-Fructose 6-phosphate (R00760, EC 2.7.1.4). Catalysed by fructokinase: S58_09900.
- Sucrose <=> D-Fructose. Sucrose + H2O <=> D-Fructose + D-Glucose (R00801, EC 3.2.1.20). Catalysed by alpha-glucosidase: S58_71420.
- UDP-glucose <=> alpha,alpha'-Trehalose 6-phosphate. UDP-glucose + alpha-D-Glucose 6-phosphate <=> UDP + alpha,alpha'-Trehalose 6-phosphate (R02737, EC 2.4.1.15). Catalysed by trehalose 6-phosphate synthase: S58_05400.
- alpha,alpha'-Trehalose 6-phosphate <=> alpha,alpha-Trehalose. alpha,alpha'-Trehalose 6-phosphate + H2O <=> alpha,alpha-Trehalose + Orthophosphate (R02778, EC 3.1.3.12). Catalysed by trehalose 6-phosphate phosphatase: S58_05390.
- Prephytoene diphosphate <=> all-trans-Phytoene + Diphosphate (R07270, EC 2.5.1.32). Catalysed by 15-cis-phytoene synthase: S58_36080, S58_59250.
- Enzyme N6-(dihydrolipoyl)lysine + NAD+ <=> Enzyme N6-(lipoyl)lysine + NADH + H+ (R07618, EC 1.8.1.4). Catalysed by dihydrolipoyl dehydrogenase: S58_04170, S58_35540, S58_52970.

Other genes on the map:
- S58_64330: homospermidine synthase [K00808; EC 2.5.1.44]
- S58_55000: pyruvate phosphate dikinase [K01006; EC 2.7.9.1]
- S58_55280: pyruvate phosphate dikinase [K01006; EC 2.7.9.1]
- S58_33310: fatty acid/phospholipid synthesis protein, methyltransferase domain [K03621; EC 2.3.1.274]
- S58_53020: L-ornithine 5-monooxygenase [K10531; EC 1.14.13.195, 1.14.13.196]
- S58_72740: conserved membrane hypothetical protein [K21163]
- S58_68270: conserved hypothetical protein [K24843]

Modules complete in this genome:
- Valine/isoleucine biosynthesis, pyruvate => valine / 2-oxobutanoate => isoleucine (M00019)
- Cysteine biosynthesis, serine => cysteine (M00021)
- Shikimate pathway, phosphoenolpyruvate + erythrose-4P => chorismate (M00022)
- Tryptophan biosynthesis, chorismate => tryptophan (M00023)
- Histidine biosynthesis, PRPP => histidine (M00026)
- Glyoxylate cycle (M00012)
- Threonine biosynthesis, aspartate => homoserine => threonine (M00018)
- Lycopene biosynthesis, geranylgeranyl-PP => lycopene (M00097)
- Trehalose biosynthesis, D-glucose-1P => trehalose (M00565)
- Leucine biosynthesis, 2-oxoisovalerate => 2-oxoisocaproate (M00432)
- Spirilloxanthin biosynthesis, bacteria, lycopene => spirilloxanthin (M01039)
